Cardiolipin Biosynthesis CL(i-16:0/17:0/21:0/a-21:0) (SMP0317971, PW323639)

Organism: Mus musculus
Category: Metabolite Pathway / Metabolic
Propagated by homology from PW239632

Description
Cardiolipin (CL) is an important component of the inner mitochondrial membrane where it constitutes about 20% of the total lipid composition. It is essential for the optimal function of numerous enzymes that are involved in mitochondrial energy metabolism (Wikipedia). Cardiolipin biosynthesis occurs mainly in the mitochondria, but there also exists an alternative synthesis route for CDP-diacylglycerol that takes place in the endoplasmic reticulum. This second route may supplement this pathway. All membrane-localized enzymes are coloured dark green in the image. First, dihydroxyacetone phosphate (or glycerone phosphate) from glycolysis is used by the cytosolic enzyme glycerol-3-phosphate dehydrogenase [NAD(+)] to synthesize sn-glycerol 3-phosphate. Second, the mitochondrial outer membrane enzyme glycerol-3-phosphate acyltransferase esterifies an acyl-group to the sn-1 position of sn-glycerol 3-phosphate to form 1-acyl-sn-glycerol 3-phosphate (lysophosphatidic acid or LPA). Third, the enzyme 1-acyl-sn-glycerol-3-phosphate acyltransferase converts LPA into phosphatidic acid (PA or 1,2-diacyl-sn-glycerol 3-phosphate) by esterifying an acyl-group to the sn-2 position of the glycerol backbone. PA is then transferred to the inner mitochondrial membrane to continue cardiolipin synthesis. Fourth, magnesium-dependent phosphatidate cytidylyltransferase catalyzes the conversion of PA into CDP-diacylglycerol. Fifth, CDP-diacylglycerol--glycerol-3-phosphate 3-phosphatidyltransferase synthesizes phosphatidylglycerophosphate (PGP). Sixth, phosphatidylglycerophosphatase and protein-tyrosine phosphatase dephosphorylates PGP to form phosphatidylglycerol (PG). Last, cardiolipin synthase catalyzes the synthesis of cardiolipin by transferring a phosphatidyl group from a second CDP-diacylglycerol to PG. It requires a divalent metal cation cofactor.

Proteins
Glycerol-3-phosphate dehydrogenase [NAD(+)], cytoplasmic (Gpd1, P13707); Glycerol-3-phosphate dehydrogenase [NAD(+)], cytoplasmic (Gpd1, Q5DTS5); 1-Acyl-sn-glycerol-3-phosphate acyltransferase epsilon (Agpat5, Q9D1E8); 1-acyl-sn-glycerol-3-phosphate acyltransferase epsilon (Agpat5, Q8CGN6); Phosphatidate cytidylyltransferase 2 (Cds2, Q99L43); Phosphatidate cytidylyltransferase 2 (Cds2, Q6NSU1); CDP-diacylglycerol--glycerol-3-phosphate 3-phosphatidyltransferase, mitochondrial (Pgs1, Q8BHF7); CDP-diacylglycerol--glycerol-3-phosphate 3-phosphatidyltransferase, mitochondrial (Pgs1, Q8R4R7); Phosphatidylglycerophosphatase and protein-tyrosine phosphatase 1 (Ptpmt1, Q66GT5); Phosphatidylglycerophosphatase and protein-tyrosine phosphatase 1 (Ptpmt1, Q9D622); Glycerol-3-phosphate acyltransferase; Cardiolipin synthase

Genes in the diagram
Gpam, Crls1

Metabolites
Coenzyme A; Cytidine monophosphate; Cytidine triphosphate; Dihydroxyacetone phosphate; Glycerol 3-phosphate; Heptadecanoyl-CoA; Hydrogen Ion; Isohexadecanoyl-CoA; NAD; NADH; PG(16:0/16:0); Phosphate; Pyrophosphate; Water

Reactions among these elements
1. Dihydroxyacetone phosphate + NADH => Glycerol 3-phosphate + NAD; catalyst: Glycerol-3-phosphate dehydrogenase [NAD(+)], cytoplasmic (Gpd1)

References
PMID 3027100, PMID 3755721, PMID 3015943, PMID 1721057, PMID 16682971, PMID 16141072